Gut microbiome atlas model msp_0654: Folate biosynthesis
Organism: Firmicutes bacterium CAG:103 (metagenomic species pangenome msp_0654)
5 reactions.
The model file names no subsystems; reactions are grouped by the subsystem or pathway that their identifiers have in BiGG, VMH, KEGG or MetaCyc, so a group may be only a fragment of its pathway.

1. chorismate:L-glutamine aminotransferase (rxn01257), EC 2.6.1.85
   L-Glutamine + Chorismate => L-Glutamate + ADC  (cytosol)

2. Tetrahydrofolate:L-glutamate gamma-ligase (ADP-forming) (rxn00689), EC 6.3.2.17
   ATP + L-Glutamate + Tetrahydrofolate => ADP + Phosphate + H+ + THF-L-glutamate  (cytosol)

3. 7,8-dihydropteroate:L-glutamate ligase (ADP-forming) (rxn01603), EC 6.3.2.12, 6.3.2.17
   ATP + L-Glutamate + Dihydropteroate => ADP + Phosphate + H+ + Dihydrofolate  (cytosol)

4. 2-Amino-4-hydroxy-6-(erythro-1,2,3-trihydroxypropyl) (rxn02986), EC 4.2.3.12
   7,8-Dihydroneopterin 3'-triphosphate <=> H+ + Triphosphate + 6-Pyruvoyltetrahydropterin  (cytosol)

5. 2-Amino-4-hydroxy-6-(erythro-1,2,3-trihydroxypropyl) (rxn03167), EC 3.1.3.1
   3 H2O + 7,8-Dihydroneopterin 3'-triphosphate => 3 Phosphate + 3 H+ + Dihydroneopterin  (cytosol)